ansatrienin biosynthesis in an organism or community that the file does not name
Subsystem of MJR8396C (wtscott31/megasphaera-mjr8396c-gem), a genome-scale metabolic model of an organism or community that the file does not name. It holds 6 reactions and 3 genes.

- L-Alanine <=> D-Alanine in the cytosol. alanine racemase (EC 5.1.1.10, 5.1.1.1), encoded by KQ958206_1_49 or KQ958209_1_22 or KQ958210_1_53. KEGG R00401; MetaNetX MNXR95693.
- L-Glutamine <=> D-Glutamine in the cytosol. glutamine racemase (EC 5.1.1.10, 5.1.1.1), encoded by KQ958206_1_49 or KQ958209_1_22 or KQ958210_1_53. KEGG R00579; MetaNetX MNXR106589.
- L-Serine <=> D-Serine in the cytosol. serine racemase (EC 5.1.1.10, 5.1.1.1), encoded by KQ958206_1_49 or KQ958209_1_22 or KQ958210_1_53. KEGG R00589; MetaNetX MNXR104348.
- Ornithine <=> D-Ornithine in the cytosol. ornithine racemase (EC 5.1.1.10, 5.1.1.1), encoded by KQ958206_1_49 or KQ958209_1_22 or KQ958210_1_53. KEGG R00672; MetaNetX MNXR106636.
- L-Cysteine <=> D-Cysteine in the cytosol. 2-Amino-3-mercaptopropionic acid racemase (EC 5.1.1.10, 5.1.1.1), encoded by KQ958206_1_49 or KQ958209_1_22 or KQ958210_1_53. KEGG R00903; MetaNetX MNXR106740.
- L-Amino acid <=> D-Amino acid in the cytosol. amino-acid racemase (EC 5.1.1.10, 5.1.1.1), encoded by KQ958206_1_49 or KQ958209_1_22 or KQ958210_1_53. KEGG R01265; MetaNetX MNXR106895.

Genes: KQ958206_1_49, KQ958209_1_22, KQ958210_1_53